AGORA2 Streptococcus agalactiae BSU248: Lysine metabolism
Organism: Streptococcus agalactiae BSU248
5 reactions and 4 genes.

1. Lysine biosynthesis AAA pathway 2/AcetylCoA to Lysine
   N2-Acetyl-L-aminoadipyl-delta-phosphate + NADPH -> N2-Acetyl-L-aminoadipate semialdehyde + NADP+ + phosphate  (cytosol)
   Genes: WP_000542450.1 or SAG0095_RS111390
   MetaNetX MNXR22677

2. N2-(D-1-carboxylethyl)-L-lysine:NADP+ oxidoreductase (L-lysine-forming)
   H2O + Lysopine + NADP+ <-> H+ + L-lysine + NADPH + Pyruvate  (cytosol)
   Genes: SAG0095_RS114325 or WP_001865901.1

3. dihydrodipicolinate synthase, EC 4.3.3.7
   L-Aspartate 4-semialdehyde + Pyruvate -> 2,3-Dihydrodipicolinate + 2 H2O + H+  (cytosol)
   MetaNetX MNXR1557

4. dihydrodipicolinate reductase (NADPH), EC 1.3.1.26
   2,3-Dihydrodipicolinate + H+ + NADPH -> NADP+ + 2,3,4,5-Tetrahydrodipicolinate  (cytosol)
   MetaNetX MNXR1556

5. 2,3,4,5-Tetrahydrodipicolinate conversion to L-2-Amino-6-oxopimelate (spontaneous)
   H2O + H+ + 2,3,4,5-Tetrahydrodipicolinate -> L-2-Amino-6-oxopimelate  (cytosol)

Genes: WP_000542450.1, SAG0095_RS111390, SAG0095_RS114325, WP_001865901.1